Cardiolipin Biosynthesis CL(10:0/i-19:0/i-19:0/23:0) (SMP0605770)

Organism: Rattus norvegicus
Category: Metabolite Pathway / Metabolic
Propagated by homology from SMP0182251

Description:
Cardiolipin (CL) is an important component of the inner mitochondrial membrane where it constitutes about 20% of the total lipid composition. It is essential for the optimal function of numerous enzymes that are involved in mitochondrial energy metabolism (Wikipedia). Cardiolipin biosynthesis occurs mainly in the mitochondria, but there also exists an alternative synthesis route for CDP-diacylglycerol that takes place in the endoplasmic reticulum. This second route may supplement this pathway. All membrane-localized enzymes are coloured dark green in the image. First, dihydroxyacetone phosphate (or glycerone phosphate) from glycolysis is used by the cytosolic enzyme glycerol-3-phosphate dehydrogenase [NAD(+)] to synthesize sn-glycerol 3-phosphate. Second, the mitochondrial outer membrane enzyme glycerol-3-phosphate acyltransferase esterifies an acyl-group to the sn-1 position of sn-glycerol 3-phosphate to form 1-acyl-sn-glycerol 3-phosphate (lysophosphatidic acid or LPA). Third, the enzyme 1-acyl-sn-glycerol-3-phosphate acyltransferase converts LPA into phosphatidic acid (PA or 1,2-diacyl-sn-glycerol 3-phosphate) by esterifying an acyl-group to the sn-2 position of the glycerol backbone. PA is then transferred to the inner mitochondrial membrane to continue cardiolipin synthesis. Fourth, magnesium-dependent phosphatidate cytidylyltransferase catalyzes the conversion of PA into CDP-diacylglycerol. Fifth, CDP-diacylglycerol--glycerol-3-phosphate 3-phosphatidyltransferase synthesizes phosphatidylglycerophosphate (PGP). Sixth, phosphatidylglycerophosphatase and protein-tyrosine phosphatase dephosphorylates PGP to form phosphatidylglycerol (PG). Last, cardiolipin synthase catalyzes the synthesis of cardiolipin by transferring a phosphatidyl group from a second CDP-diacylglycerol to PG. It requires a divalent metal cation cofactor.

References:
PMID 15057822, PMID 22673903, PMID 15489334, PMID 15632090